# Cardiolipin Biosynthesis CL(a-13:0/a-17:0/i-18:0/22:0) (SMP0546183)

Organism: Bos taurus
Category: Metabolite Pathway / Metabolic
Propagated by homology from SMP0366430

## Description
Cardiolipin (CL) is an important component of the inner mitochondrial membrane where it constitutes about 20% of the total lipid composition. It is essential for the optimal function of numerous enzymes that are involved in mitochondrial energy metabolism (Wikipedia). Cardiolipin biosynthesis occurs mainly in the mitochondria, but there also exists an alternative synthesis route for CDP-diacylglycerol that takes place in the endoplasmic reticulum. This second route may supplement this pathway. All membrane-localized enzymes are coloured dark green in the image. First, dihydroxyacetone phosphate (or glycerone phosphate) from glycolysis is used by the cytosolic enzyme glycerol-3-phosphate dehydrogenase [NAD(+)] to synthesize sn-glycerol 3-phosphate. Second, the mitochondrial outer membrane enzyme glycerol-3-phosphate acyltransferase esterifies an acyl-group to the sn-1 position of sn-glycerol 3-phosphate to form 1-acyl-sn-glycerol 3-phosphate (lysophosphatidic acid or LPA). Third, the enzyme 1-acyl-sn-glycerol-3-phosphate acyltransferase converts LPA into phosphatidic acid (PA or 1,2-diacyl-sn-glycerol 3-phosphate) by esterifying an acyl-group to the sn-2 position of the glycerol backbone. PA is then transferred to the inner mitochondrial membrane to continue cardiolipin synthesis. Fourth, magnesium-dependent phosphatidate cytidylyltransferase catalyzes the conversion of PA into CDP-diacylglycerol. Fifth, CDP-diacylglycerol--glycerol-3-phosphate 3-phosphatidyltransferase synthesizes phosphatidylglycerophosphate (PGP). Sixth, phosphatidylglycerophosphatase and protein-tyrosine phosphatase dephosphorylates PGP to form phosphatidylglycerol (PG). Last, cardiolipin synthase catalyzes the synthesis of cardiolipin by transferring a phosphatidyl group from a second CDP-diacylglycerol to PG. It requires a divalent metal cation cofactor.

## Reactions among these elements
1. Dihydroxyacetone phosphate + NADH => Glycerol 3-phosphate + NAD; catalysed by Glycerol-3-phosphate dehydrogenase [NAD(+)], cytoplasmic (GPD1)
2. Anteisotridecanoyl-CoA + Glycerol 3-phosphate => Coenzyme A + LysoPA(a-13:0/0:0); catalysed by Glycerol-3-phosphate acyltransferase
3. LysoPA(a-13:0/0:0) + Anteisoheptadecanoyl-CoA => PA(a-13:0/a-17:0) + Coenzyme A; catalysed by 1-Acyl-sn-glycerol-3-phosphate acyltransferase epsilon
4. Cytidine triphosphate + PA(a-13:0/a-17:0) => Pyrophosphate + CDP-DG(a-13:0/a-17:0); catalysed by Phosphatidate cytidylyltransferase 2
5. CDP-DG(a-13:0/a-17:0) + Glycerol 3-phosphate => PGP(a-13:0/a-17:0) + Cytidine monophosphate; catalysed by CDP-diacylglycerol--glycerol-3-phosphate 3-phosphatidyltransferase, mitochondrial

## Proteins
Glycerol-3-phosphate dehydrogenase [NAD(+)], cytoplasmic (GPD1, Q5EA88); Glycerol-3-phosphate dehydrogenase [NAD(+)], cytoplasmic (GPD1, Q2HJE6); Phosphatidate cytidylyltransferase 2 (CDS2, A0JNC1); CDP-diacylglycerol--glycerol-3-phosphate 3-phosphatidyltransferase, mitochondrial (PGS1, Q2KJ28); Glycerol-3-phosphate acyltransferase; 1-Acyl-sn-glycerol-3-phosphate acyltransferase epsilon; Phosphatidylglycerophosphatase and protein-tyrosine phosphatase 1; Cardiolipin synthase

## Genes in the diagram
GPAM, AGPAT4, PTPMT1, CRLS1

## Metabolites
Anteisoheptadecanoyl-CoA; Anteisotridecanoyl-CoA; CDP-DG(a-13:0/a-17:0); Coenzyme A; Cytidine monophosphate; Cytidine triphosphate; Dihydroxyacetone phosphate; Glycerol 3-phosphate; Hydrogen Ion; LysoPA(a-13:0/0:0); NAD; NADH; PA(a-13:0/a-17:0); PG(16:0/16:0); PGP(a-13:0/a-17:0); Phosphate; Pyrophosphate; Water

## References
PMID 16305752, PMID 16276094, PMID 19393038